AGORA2 Staphylococcus aureus subsp aureus 3989: genome-scale metabolic model of Staphylococcus aureus subsp aureus 3989 (version 2.01)
AGORA2 reconstructs the metabolism of human-associated microbes: drafts from KBase/ModelSEED refined with the DEMETER pipeline (Heinken et al. 2023, PMID 36658342).

The model has 1410 reactions, 1172 metabolites and 828 genes. Metabolites by compartment: cytosol 1005, extracellular space 167.

Subsystems (reactions, genes):
- Transport, extracellular: 189, 147
- Exchange/demand reaction: 184, 111
- Glycerophospholipid metabolism: 160, 20
- Fatty acid synthesis: 124, 11
- Cell wall biosynthesis: 74, 32
- Nucleotide interconversion: 67, 30
- Valine, leucine, and isoleucine metabolism: 33, 26
- Glycolysis/gluconeogenesis: 33, 32
- Ubiquinone and other terpenoid-quinone biosynthesis: 24, 9
- Arginine and proline metabolism: 24, 25
- Folate metabolism: 24, 20
- Pyrimidine synthesis: 23, 14
- Pyruvate metabolism: 22, 26
- Glycine, serine, alanine, and threonine metabolism: 22, 23
- Citric acid cycle: 21, 22
- Pentose phosphate pathway: 20, 19
- Methionine and cysteine metabolism: 19, 21
- Peptide metabolism: 18, 3
- Histidine metabolism: 17, 17
- Reactions with no subsystem: 15, 20
- Vitamin B2 metabolism: 14, 13
- Aminosugar metabolism: 13, 16
- Thiamine metabolism: 12, 9
- Vitamin B12 metabolism: 11, 3
- CoA synthesis: 11, 10
- Purine synthesis: 11, 11
- Phenylalanine metabolism: 11, 11
- Purine catabolism: 10, 9
- Heme synthesis: 10, 10
- Pyrimidine catabolism: 10, 4
- NAD metabolism: 10, 8
- Galactose metabolism: 9, 8
- Tryptophan metabolism: 9, 14
- Fatty acid oxidation: 9, 8
- Lysine metabolism: 8, 9
- Alanine and aspartate metabolism: 8, 8
- Terpenoid backbone biosynthesis: 8, 5
- Drug metabolism: 7, 4
- Glutamate metabolism: 7, 8
- Glyoxylate and dicarboxylate metabolism: 7, 9
- Glutathione metabolism: 6, 4
- Urea cycle: 6, 7
- Cholesterol metabolism: 6, 5
- Fructose and mannose metabolism: 6, 6
- Propanoate metabolism: 5, 7
- Butanoate metabolism: 5, 5
- Biotin metabolism: 5, 6
- Squalene and cholesterol synthesis: 5, 6
- Starch and sucrose metabolism: 5, 3
- Unassigned: 5, 4
- Beta-alanine metabolism: 4, 3
- Nucleotide salvage pathway: 4, 4
- Pentose and glucuronate interconversions: 3, 3
- Tetrahydrobiopterin metabolism: 3, 2
- Naphthalene degradation: 3, 1
- Inositol phosphate metabolism: 3, 1
- Tyrosine metabolism: 3, 4
- ROS detoxification: 3, 8
- Polycyclic aromatic hydrocarbon degradation: 2, 1
- Vitamin B6 metabolism: 2, 3
- Aminobenzoate degradation: 2, 2
- Methane metabolism: 2, 2
- Oxidative phosphorylation: 2, 5
- tRNA Charging: 2, 2
- Nitrogen metabolism: 2, 1
- Sulfur metabolism: 2, 4
- Benzoate degradation: 1, 1
- Miscellaneous: 1, 0
- Selenoamino acid metabolism: 1, 1
- Biosynthesis of siderophore group nonribosomal peptides: 1, 1
- Lipoate metabolism: 1, 2
- Others: 1, 1